One subsystem of SRR9220469.asm1 (Gibbons-Lab/2021_microbiome_course_data), a genome-scale metabolic model of an organism or community that the file does not name: 12 reactions and 16 genes.
The model file names no subsystems; reactions are grouped by the subsystem or pathway that their identifiers have in BiGG, VMH, KEGG or MetaCyc, so a group may be only a fragment of its pathway.

1. L-arginine transport via ABC system, EC 3.6.3.21
   L-Arginine [extracellular space] + ATP [cytosol] + H2O [cytosol] → ADP [cytosol] + L-Arginine [cytosol] + H+ [cytosol] + Phosphate [cytosol]
   Genes: k141_1_126 or k141_1_127 or k141_1_348 or k141_3_2 or k141_3_3 or (k141_1_126 and k141_1_127) or (k141_1_126 and k141_1_127 and k141_1_129)

2. L-asparagine transport via ABC system
   L-Asparagine [extracellular space] + ATP [cytosol] + H2O [cytosol] → ADP [cytosol] + L-Asparagine [cytosol] + H+ [cytosol] + Phosphate [cytosol]
   Genes: k141_1_126 or k141_1_127 or k141_1_348 or k141_3_2 or k141_3_3

3. Glycine transport via ABC system
   ATP [cytosol] + Glycine [extracellular space] + H2O [cytosol] → ADP [cytosol] + Glycine [cytosol] + H+ [cytosol] + Phosphate [cytosol]
   Genes: k141_1_126 or k141_1_127 or k141_1_348 or k141_3_2 or k141_3_3

4. L-lysine transport via ABC system, EC 3.6.3.21
   ATP [cytosol] + H2O [cytosol] + L-Lysine [extracellular space] → ADP [cytosol] + H+ [cytosol] + L-Lysine [cytosol] + Phosphate [cytosol]
   Genes: k141_1_126 or k141_1_127 or k141_1_34 or k141_1_348 or k141_3_2 or k141_3_3

5. NAabc
   ATP [cytosol] + H2O [cytosol] + Sodium [extracellular space] → ADP [cytosol] + H+ [cytosol] + Sodium [cytosol] + Phosphate [cytosol]
   Genes: k141_15_74 or k141_15_81

6. NO3abc
   ATP [cytosol] + H2O [cytosol] + Nitrate [extracellular space] → ADP [cytosol] + H+ [cytosol] + Nitrate [cytosol] + Phosphate [cytosol]
   Genes: k141_15_190

7. PHEabc
   ATP [cytosol] + H2O [cytosol] + L-Phenylalanine [extracellular space] → ADP [cytosol] + H+ [cytosol] + L-Phenylalanine [cytosol] + Phosphate [cytosol]
   Genes: k141_1_126 or k141_1_127 or k141_1_348 or k141_3_2 or k141_3_3

8. Raffinose transport via ABC system (import)
   ATP [cytosol] + H2O [cytosol] + Raffinose [extracellular space] → ADP [cytosol] + H+ [cytosol] + Phosphate [cytosol] + Raffinose [cytosol]
   Genes: k141_18_28 and k141_18_29

9. L-serine transport via ABC system
   ATP [cytosol] + H2O [cytosol] + L-Serine [extracellular space] → ADP [cytosol] + H+ [cytosol] + Phosphate [cytosol] + L-Serine [cytosol]
   Genes: k141_1_126 or k141_1_127 or k141_1_348 or k141_3_2 or k141_3_3

10. L-threonine transport via ABC system
   ATP [cytosol] + H2O [cytosol] + L-Threonine [extracellular space] → ADP [cytosol] + H+ [cytosol] + Phosphate [cytosol] + L-Threonine [cytosol]
   Genes: k141_1_126 or k141_1_127 or k141_1_348 or k141_3_2 or k141_3_3 or (k141_19_402 and k141_19_403 and k141_19_404 and k141_19_405)

11. TRPabc
   ATP [cytosol] + H2O [cytosol] + L-Tryptophan [extracellular space] → ADP [cytosol] + H+ [cytosol] + Phosphate [cytosol] + L-Tryptophan [cytosol]
   Genes: k141_1_126 or k141_1_127 or k141_1_348 or k141_3_2 or k141_3_3

12. TYRabc
   ATP [cytosol] + H2O [cytosol] + L-Tyrosine [extracellular space] → ADP [cytosol] + H+ [cytosol] + Phosphate [cytosol] + L-Tyrosine [cytosol]
   Genes: k141_1_126 or k141_1_127 or k141_1_348 or k141_3_2 or k141_3_3

Genes: k141_1_126, k141_1_127, k141_1_348, k141_3_2, k141_3_3, k141_1_129, k141_1_34, k141_15_74, k141_15_81, k141_15_190, k141_18_28, k141_18_29, k141_19_402, k141_19_403, k141_19_404, k141_19_405

Subsystem: ATP-driven transport